Staphylococcus aureus subsp. aureus N315 (4less/SysBioProject): Tyrosine, Tryptophan, and Phenylalanine Metabolism
Organism: Staphylococcus aureus subsp. aureus N315
17 reactions and 20 genes.

reaction | equation | compartment | EC | gene rule | PMID
3-deoxy-D-arabino-heptulosonate 7-phosphate synthetase | D-Erythrose 4-phosphate + H2O + Phosphoenolpyruvate → 2-Dehydro-3-deoxy-D-arabino-heptonate 7-phosphate + Phosphate | cytosol | 2.5.1.54 | SA_RS08790 | -
3-dehydroquinate synthase | 2-Dehydro-3-deoxy-D-arabino-heptonate 7-phosphate → 3-Dehydroquinate + Phosphate | cytosol | 4.2.3.4 | SA_RS07345 | -
3-dehydroquinate dehydratase, irreversible | 3-Dehydroquinate ⇌ 3-Dehydroshikimate + H2O | cytosol | 4.2.1.10 | SA_RS04310 | -
Shikimate dehydrogenase | 3-Dehydroshikimate + H+ + NADPH ⇌ NADP+ + Shikimate | cytosol | 1.1.1.25, 1.1.1.282 | SA_RS08035 | -
Shikimate kinase | ATP + Shikimate → ADP + H+ + Shikimate 5-phosphate | cytosol | 2.7.1.71 | SA_RS07740 | -
3-phosphoshikimate 1-carboxyvinyltransferase | Phosphoenolpyruvate + Shikimate 5-phosphate ⇌ 5-O-(1-Carboxyvinyl)-3-phosphoshikimate + Phosphate | cytosol | 2.5.1.19 | SA_RS07340 | -
Chorismate synthase | 5-O-(1-Carboxyvinyl)-3-phosphoshikimate → Chorismate + Phosphate | cytosol | 4.2.3.5 | SA_RS07350 | -
Anthranilate synthase | Chorismate + L-Glutamine → Anthranilate + L-Glutamate + H+ + Pyruvate | cytosol | 4.1.3.27 | SA_RS06820 and (SA_RS03805 or SA_RS06825) | -
Anthranilate phosphoribosyltransferase | Anthranilate + 5-Phospho-alpha-D-ribose 1-diphosphate → Diphosphate + N-(5-Phospho-D-ribosyl)anthranilate | cytosol | 2.4.2.18 | SA_RS06830 | -
Phosphoribosylanthranilate isomerase (irreversible) | N-(5-Phospho-D-ribosyl)anthranilate ⇌ 1-(2-Carboxyphenylamino)-1-deoxy-D-ribulose 5-phosphate | cytosol | 5.3.1.24 | SA_RS06840 | -
Indole-3-glycerol-phosphate synthase | 1-(2-Carboxyphenylamino)-1-deoxy-D-ribulose 5-phosphate + H+ → C'-(3-Indolyl)-glycerol 3-phosphate + CO2 + H2O | cytosol | 4.1.1.48 | SA_RS06835 | -
Tryptophan synthase (indoleglycerol phosphate) | C'-(3-Indolyl)-glycerol 3-phosphate + L-Serine → Glyceraldehyde 3-phosphate + H2O + L-Tryptophan | cytosol | 4.2.1.20 | SA_RS06850 and SA_RS06845 | -
Phenylalanine transaminase | 2-Oxoglutarate + L-Phenylalanine ⇌ L-Glutamate + Phenylpyruvate | cytosol | 2.6.1.1, 2.6.1.5, 2.6.1.57 | SA_RS03865 or SA_RS14135 | -
Chorismate mutase | Chorismate → Prephenate | cytosol | 5.4.99.5 | SA_RS08790 | -
Prephenate dehydrogenase | NAD+ + Prephenate → 3-(4-Hydroxyphenyl)pyruvate + CO2 + NADH | cytosol | 1.3.1.12 | SA_RS06810 | -
Prephenate dehydratase | H+ + Prephenate → CO2 + H2O + Phenylpyruvate | cytosol | 4.2.1.51, 4.2.1.91 | SA_RS09935 | -
Serine O-acetyltransferase | Acetyl-CoA + L-Serine ⇌ O-Acetyl-L-serine + CoA | cytosol | 2.3.1.30 | SA_RS02865 | -